One subsystem of ecModel_batch (SysBioChalmers/EnzymeConstrained_humanModels), a genome-scale metabolic model of Homo sapiens: 378 reactions and 50 genes (part 2 of 2).

190. (No10)
   2.0276e-07 prot_Q9Y2Q3 [extracellular] + pmet_HMR_7089 [cytosol] → S-(2,2-dichloro-1-hydroxy)ethyl glutathione [cytosol]
   Genes: GSTK1

191. (No11)
   2.0276e-07 prot_P28161 [extracellular] + pmet_HMR_7089 [cytosol] → S-(2,2-dichloro-1-hydroxy)ethyl glutathione [cytosol]
   Genes: GSTM2

192. (No12)
   2.0276e-07 prot_P08263 [extracellular] + pmet_HMR_7089 [cytosol] → S-(2,2-dichloro-1-hydroxy)ethyl glutathione [cytosol]
   Genes: GSTA1

193. (No13)
   2.0276e-07 prot_P09210 [extracellular] + pmet_HMR_7089 [cytosol] → S-(2,2-dichloro-1-hydroxy)ethyl glutathione [cytosol]
   Genes: GSTA2

194. (arm)
   2-bromoacetaldehyde + GSH → pmet_HMR_7100  (cytosol)
   Genes: MGST1 or GSTO2 or MGST2 or GSTM1 or GSTM3 or MGST3 or GSTO1 or GSTM4 or GSTA4 or GSTT1 or GSTK1 or GSTM2 or GSTA1 or GSTA2

195. (No1)
   2.0276e-07 prot_P10620 [extracellular] + pmet_HMR_7100 [cytosol] → hydrobromic acid [cytosol] + S-(formylmethyl)glutathione [cytosol]
   Genes: MGST1

196. (No2)
   2.0276e-07 prot_Q9H4Y5 [extracellular] + pmet_HMR_7100 [cytosol] → hydrobromic acid [cytosol] + S-(formylmethyl)glutathione [cytosol]
   Genes: GSTO2

197. (No3)
   2.0276e-07 prot_Q99735 [extracellular] + pmet_HMR_7100 [cytosol] → hydrobromic acid [cytosol] + S-(formylmethyl)glutathione [cytosol]
   Genes: MGST2

198. (No4)
   2.0276e-07 prot_P09488 [extracellular] + pmet_HMR_7100 [cytosol] → hydrobromic acid [cytosol] + S-(formylmethyl)glutathione [cytosol]
   Genes: GSTM1

199. (No5)
   2.0276e-07 prot_P21266 [extracellular] + pmet_HMR_7100 [cytosol] → hydrobromic acid [cytosol] + S-(formylmethyl)glutathione [cytosol]
   Genes: GSTM3

200. (No6)
   2.0276e-07 prot_O14880 [extracellular] + pmet_HMR_7100 [cytosol] → hydrobromic acid [cytosol] + S-(formylmethyl)glutathione [cytosol]
   Genes: MGST3

201. (No7)
   2.0276e-07 prot_P78417 [extracellular] + pmet_HMR_7100 [cytosol] → hydrobromic acid [cytosol] + S-(formylmethyl)glutathione [cytosol]
   Genes: GSTO1

202. (No8)
   2.0276e-07 prot_Q03013 [extracellular] + pmet_HMR_7100 [cytosol] → hydrobromic acid [cytosol] + S-(formylmethyl)glutathione [cytosol]
   Genes: GSTM4

203. (No9)
   2.0276e-07 prot_O15217 [extracellular] + pmet_HMR_7100 [cytosol] → hydrobromic acid [cytosol] + S-(formylmethyl)glutathione [cytosol]
   Genes: GSTA4

204. (No10)
   2.0276e-07 prot_Q9Y2Q3 [extracellular] + pmet_HMR_7100 [cytosol] → hydrobromic acid [cytosol] + S-(formylmethyl)glutathione [cytosol]
   Genes: GSTK1

205. (No11)
   2.0276e-07 prot_P28161 [extracellular] + pmet_HMR_7100 [cytosol] → hydrobromic acid [cytosol] + S-(formylmethyl)glutathione [cytosol]
   Genes: GSTM2

206. (No12)
   2.0276e-07 prot_P08263 [extracellular] + pmet_HMR_7100 [cytosol] → hydrobromic acid [cytosol] + S-(formylmethyl)glutathione [cytosol]
   Genes: GSTA1

207. (No13)
   2.0276e-07 prot_P09210 [extracellular] + pmet_HMR_7100 [cytosol] → hydrobromic acid [cytosol] + S-(formylmethyl)glutathione [cytosol]
   Genes: GSTA2

208. (No2)
   2.8935e-08 prot_Q9H4Y5 [extracellular] + pmet_HMR_6995 [cytosol] → benzo[a]pyrene-4,5-oxide [cytosol] + GSH [cytosol]
   Genes: GSTO2

209. (No3)
   2.8935e-08 prot_Q99735 [extracellular] + pmet_HMR_6995 [cytosol] → benzo[a]pyrene-4,5-oxide [cytosol] + GSH [cytosol]
   Genes: MGST2

210. (No4)
   2.8935e-08 prot_P09488 [extracellular] + pmet_HMR_6995 [cytosol] → benzo[a]pyrene-4,5-oxide [cytosol] + GSH [cytosol]
   Genes: GSTM1

211. (No5)
   2.8935e-08 prot_P21266 [extracellular] + pmet_HMR_6995 [cytosol] → benzo[a]pyrene-4,5-oxide [cytosol] + GSH [cytosol]
   Genes: GSTM3

212. (No6)
   2.8935e-08 prot_O14880 [extracellular] + pmet_HMR_6995 [cytosol] → benzo[a]pyrene-4,5-oxide [cytosol] + GSH [cytosol]
   Genes: MGST3

213. (No7)
   2.8935e-08 prot_P78417 [extracellular] + pmet_HMR_6995 [cytosol] → benzo[a]pyrene-4,5-oxide [cytosol] + GSH [cytosol]
   Genes: GSTO1

214. (No8)
   2.8935e-08 prot_Q03013 [extracellular] + pmet_HMR_6995 [cytosol] → benzo[a]pyrene-4,5-oxide [cytosol] + GSH [cytosol]
   Genes: GSTM4

215. (No9)
   2.8935e-08 prot_O15217 [extracellular] + pmet_HMR_6995 [cytosol] → benzo[a]pyrene-4,5-oxide [cytosol] + GSH [cytosol]
   Genes: GSTA4

216. (No10)
   2.8935e-08 prot_Q9Y2Q3 [extracellular] + pmet_HMR_6995 [cytosol] → benzo[a]pyrene-4,5-oxide [cytosol] + GSH [cytosol]
   Genes: GSTK1

217. (No11)
   2.8935e-08 prot_P28161 [extracellular] + pmet_HMR_6995 [cytosol] → benzo[a]pyrene-4,5-oxide [cytosol] + GSH [cytosol]
   Genes: GSTM2

218. (No12)
   2.8935e-08 prot_P08263 [extracellular] + pmet_HMR_6995 [cytosol] → benzo[a]pyrene-4,5-oxide [cytosol] + GSH [cytosol]
   Genes: GSTA1

219. (No13)
   2.8935e-08 prot_P09210 [extracellular] + pmet_HMR_6995 [cytosol] → benzo[a]pyrene-4,5-oxide [cytosol] + GSH [cytosol]
   Genes: GSTA2

220. (reversible) (No2)
   2.0276e-07 prot_Q9H4Y5 [extracellular] + pmet_HMR_6995_REV [cytosol] → 4,5-dihydro-4-hydroxy-5-S-glutathionyl-benzo[a]pyrene [cytosol]
   Genes: GSTO2

221. (reversible) (No3)
   2.0276e-07 prot_Q99735 [extracellular] + pmet_HMR_6995_REV [cytosol] → 4,5-dihydro-4-hydroxy-5-S-glutathionyl-benzo[a]pyrene [cytosol]
   Genes: MGST2

222. (reversible) (No4)
   2.0276e-07 prot_P09488 [extracellular] + pmet_HMR_6995_REV [cytosol] → 4,5-dihydro-4-hydroxy-5-S-glutathionyl-benzo[a]pyrene [cytosol]
   Genes: GSTM1

223. (reversible) (No5)
   2.0276e-07 prot_P21266 [extracellular] + pmet_HMR_6995_REV [cytosol] → 4,5-dihydro-4-hydroxy-5-S-glutathionyl-benzo[a]pyrene [cytosol]
   Genes: GSTM3

224. (reversible) (No6)
   2.0276e-07 prot_O14880 [extracellular] + pmet_HMR_6995_REV [cytosol] → 4,5-dihydro-4-hydroxy-5-S-glutathionyl-benzo[a]pyrene [cytosol]
   Genes: MGST3

225. (reversible) (No7)
   2.0276e-07 prot_P78417 [extracellular] + pmet_HMR_6995_REV [cytosol] → 4,5-dihydro-4-hydroxy-5-S-glutathionyl-benzo[a]pyrene [cytosol]
   Genes: GSTO1

226. (reversible) (No8)
   2.0276e-07 prot_Q03013 [extracellular] + pmet_HMR_6995_REV [cytosol] → 4,5-dihydro-4-hydroxy-5-S-glutathionyl-benzo[a]pyrene [cytosol]
   Genes: GSTM4

227. (reversible) (No9)
   2.0276e-07 prot_O15217 [extracellular] + pmet_HMR_6995_REV [cytosol] → 4,5-dihydro-4-hydroxy-5-S-glutathionyl-benzo[a]pyrene [cytosol]
   Genes: GSTA4

228. (reversible) (No10)
   2.0276e-07 prot_Q9Y2Q3 [extracellular] + pmet_HMR_6995_REV [cytosol] → 4,5-dihydro-4-hydroxy-5-S-glutathionyl-benzo[a]pyrene [cytosol]
   Genes: GSTK1

229. (reversible) (No11)
   2.0276e-07 prot_P28161 [extracellular] + pmet_HMR_6995_REV [cytosol] → 4,5-dihydro-4-hydroxy-5-S-glutathionyl-benzo[a]pyrene [cytosol]
   Genes: GSTM2

230. (reversible) (No12)
   2.0276e-07 prot_P08263 [extracellular] + pmet_HMR_6995_REV [cytosol] → 4,5-dihydro-4-hydroxy-5-S-glutathionyl-benzo[a]pyrene [cytosol]
   Genes: GSTA1

231. (reversible) (No13)
   2.0276e-07 prot_P09210 [extracellular] + pmet_HMR_6995_REV [cytosol] → 4,5-dihydro-4-hydroxy-5-S-glutathionyl-benzo[a]pyrene [cytosol]
   Genes: GSTA2

232. (No2)
   2.1786e-05 prot_P04798 [extracellular] + pmet_HMR_6994 [cytosol] → benzo[a]pyrene-4,5-oxide [cytosol] + H2O [cytosol] + NADP+ [cytosol]
   Genes: CYP1A1

233. (No3)
   2.1786e-05 prot_P24462 [extracellular] + pmet_HMR_6994 [cytosol] → benzo[a]pyrene-4,5-oxide [cytosol] + H2O [cytosol] + NADP+ [cytosol]
   Genes: CYP3A7

234. (arm)
   H+ + NADPH + naphthalene + O2 → pmet_HMR_7001  (cytosol)
   Genes: CYP3A5 or CYP1A1 or CYP3A7

235. (No1)
   2.1786e-05 prot_P20815 [extracellular] + pmet_HMR_7001 [cytosol] → (1R,2S)-naphthalene 1,2-oxide [cytosol] + H2O [cytosol] + NADP+ [cytosol]
   Genes: CYP3A5

236. (No1)
   (1R,2S)-naphthalene 1,2-oxide [cytosol] + H2O [cytosol] + 0.00020745 prot_P07099 [extracellular] → 1,2-dihydronaphthalene-1,2-diol [cytosol]
   Genes: EPHX1

237. (arm)
   1,2-dihydronaphthalene-1,2-diol + NADP+ → pmet_HMR_7005  (cytosol)
   Genes: AKR1C2 or AKR1C1 or AKR1C3 or AKR1C4

238. (No1)
   1.1067e-06 prot_P52895 [extracellular] + pmet_HMR_7005 [cytosol] → H+ [cytosol] + NADPH [cytosol] + naphthalene-1,2-diol [cytosol]
   Genes: AKR1C2

239. (No2)
   0.00018275 prot_Q04828 [extracellular] + pmet_HMR_7005 [cytosol] → H+ [cytosol] + NADPH [cytosol] + naphthalene-1,2-diol [cytosol]
   Genes: AKR1C1

240. (No3)
   1.1067e-06 prot_P42330 [extracellular] + pmet_HMR_7005 [cytosol] → H+ [cytosol] + NADPH [cytosol] + naphthalene-1,2-diol [cytosol]
   Genes: AKR1C3

241. (No4)
   1.1067e-06 prot_P17516 [extracellular] + pmet_HMR_7005 [cytosol] → H+ [cytosol] + NADPH [cytosol] + naphthalene-1,2-diol [cytosol]
   Genes: AKR1C4

242. (No2)
   2.1786e-05 prot_P04798 [extracellular] + pmet_HMR_7001 [cytosol] → (1R,2S)-naphthalene 1,2-oxide [cytosol] + H2O [cytosol] + NADP+ [cytosol]
   Genes: CYP1A1

243. (No3)
   2.1786e-05 prot_P24462 [extracellular] + pmet_HMR_7001 [cytosol] → (1R,2S)-naphthalene 1,2-oxide [cytosol] + H2O [cytosol] + NADP+ [cytosol]
   Genes: CYP3A7

244. (arm)
   H+ + NADPH + naphthalene + O2 → pmet_HMR_7002  (cytosol)
   Genes: CYP3A5 or CYP1A1 or CYP3A7

245. (No1)
   2.1786e-05 prot_P20815 [extracellular] + pmet_HMR_7002 [cytosol] → (1S,2R)-naphthalene 1,2-oxide [cytosol] + H2O [cytosol] + NADP+ [cytosol]
   Genes: CYP3A5

246. (No1)
   (1S,2R)-naphthalene 1,2-oxide [cytosol] + H2O [cytosol] + 0.00020745 prot_P07099 [extracellular] → 1,2-dihydronaphthalene-1,2-diol [cytosol]
   Genes: EPHX1

247. (No2)
   2.1786e-05 prot_P04798 [extracellular] + pmet_HMR_7002 [cytosol] → (1S,2R)-naphthalene 1,2-oxide [cytosol] + H2O [cytosol] + NADP+ [cytosol]
   Genes: CYP1A1

248. (No3)
   2.1786e-05 prot_P24462 [extracellular] + pmet_HMR_7002 [cytosol] → (1S,2R)-naphthalene 1,2-oxide [cytosol] + H2O [cytosol] + NADP+ [cytosol]
   Genes: CYP3A7

249. (arm)
   aflatoxin B1 + H+ + NADPH + O2 → pmet_HMR_7017  (cytosol)
   Genes: CYP3A5 or CYP1A1 or CYP3A7

250. (No1)
   2.1786e-05 prot_P20815 [extracellular] + pmet_HMR_7017 [cytosol] → aflatoxin Q1 [cytosol] + H2O [cytosol] + NADP+ [cytosol]
   Genes: CYP3A5

251. (No2)
   2.1786e-05 prot_P04798 [extracellular] + pmet_HMR_7017 [cytosol] → aflatoxin Q1 [cytosol] + H2O [cytosol] + NADP+ [cytosol]
   Genes: CYP1A1

252. (No3)
   2.1786e-05 prot_P24462 [extracellular] + pmet_HMR_7017 [cytosol] → aflatoxin Q1 [cytosol] + H2O [cytosol] + NADP+ [cytosol]
   Genes: CYP3A7

253. (arm)
   aflatoxin B1 + H+ + NADPH + O2 → pmet_HMR_7021  (cytosol)
   Genes: CYP3A5 or CYP1A1 or CYP3A7

254. (No1)
   2.1786e-05 prot_P20815 [extracellular] + pmet_HMR_7021 [cytosol] → aflatoxin B1-exo-8,9-epoxide [cytosol] + H2O [cytosol] + NADP+ [cytosol]
   Genes: CYP3A5

255. (No1)
   aflatoxin B1-exo-8,9-epoxide [cytosol] + H2O [cytosol] + 0.00020745 prot_P07099 [extracellular] → aflatoxin B1 diol [cytosol]
   Genes: EPHX1

256. HMR_7024
   aflatoxin B1 diol → aflatoxin B1 dialdehyde  (cytosol)

257. (No1)
   aflatoxin B1 dialdehyde [cytosol] + 3.858e-09 prot_O43488 [extracellular] → 1,2,3,4-tetrahydro-alpha,7-dihydroxy-beta-(hydroxymethyl)-9-methoxy-3,4-dioxocyclopenta[c][1]benzopyran-6-propanal [cytosol]
   Genes: AKR7A2

258. (No1)
   1,2,3,4-tetrahydro-alpha,7-dihydroxy-beta-(hydroxymethyl)-9-methoxy-3,4-dioxocyclopenta[c][1]benzopyran-6-propanal [cytosol] + 3.858e-09 prot_O43488 [extracellular] → 6-[2,3-dihydroxy-1-(hydroxymethyl)propyl]-1,2-dihydro-7-hydroxy-9-methoxy-cyclopenta[c][1]benzopyran-3,4-dione [cytosol]
   Genes: AKR7A2

259. (No1)
   aflatoxin B1 dialdehyde [cytosol] + 3.858e-09 prot_O43488 [extracellular] → alpha-(1,2-dihydroxyethyl)-1,2,3,4-tetrahydro-7-hydroxy-9-methoxy-3,4-dioxocyclopenta[c][1]benzopyran-6-acetaldehyde [cytosol]
   Genes: AKR7A2

260. (No1)
   alpha-(1,2-dihydroxyethyl)-1,2,3,4-tetrahydro-7-hydroxy-9-methoxy-3,4-dioxocyclopenta[c][1]benzopyran-6-acetaldehyde [cytosol] + 3.858e-09 prot_O43488 [extracellular] → 6-[2,3-dihydroxy-1-(hydroxymethyl)propyl]-1,2-dihydro-7-hydroxy-9-methoxy-cyclopenta[c][1]benzopyran-3,4-dione [cytosol]
   Genes: AKR7A2

261. (No2)
   2.1786e-05 prot_P04798 [extracellular] + pmet_HMR_7021 [cytosol] → aflatoxin B1-exo-8,9-epoxide [cytosol] + H2O [cytosol] + NADP+ [cytosol]
   Genes: CYP1A1

262. (No3)
   2.1786e-05 prot_P24462 [extracellular] + pmet_HMR_7021 [cytosol] → aflatoxin B1-exo-8,9-epoxide [cytosol] + H2O [cytosol] + NADP+ [cytosol]
   Genes: CYP3A7

263. (arm)
   H+ + NADPH + O2 + trichloroethene → pmet_HMR_7030  (cytosol)
   Genes: CYP3A5 or CYP1A1 or CYP3A7

264. (No1)
   2.1786e-05 prot_P20815 [extracellular] + pmet_HMR_7030 [cytosol] → H2O [cytosol] + NADP+ [cytosol] + TAG epoxide [cytosol]
   Genes: CYP3A5

265. (No2)
   2.1786e-05 prot_P04798 [extracellular] + pmet_HMR_7030 [cytosol] → H2O [cytosol] + NADP+ [cytosol] + TAG epoxide [cytosol]
   Genes: CYP1A1

266. (No3)
   2.1786e-05 prot_P24462 [extracellular] + pmet_HMR_7030 [cytosol] → H2O [cytosol] + NADP+ [cytosol] + TAG epoxide [cytosol]
   Genes: CYP3A7

267. (arm)
   H+ + NADPH + O2 + trichloroethene → pmet_HMR_7033  (cytosol)
   Genes: CYP3A5 or CYP1A1 or CYP3A7

268. (No1)
   2.1786e-05 prot_P20815 [extracellular] + pmet_HMR_7033 [cytosol] → chloral [cytosol] + H2O [cytosol] + NADP+ [cytosol]
   Genes: CYP3A5

269. HMR_7034
   chloral + H2O → chloral hydrate  (cytosol)

270. (arm)
   chloral hydrate + NAD+ → pmet_HMR_7035  (cytosol)
   Genes: ALDH3B1 or ALDH3A1

271. (No1)
   6.132e-06 prot_P43353 [extracellular] + pmet_HMR_7035 [cytosol] → H+ [cytosol] + NADH [cytosol] + trichloroacetate [cytosol]
   Genes: ALDH3B1

272. (No2)
   6.132e-06 prot_P30838 [extracellular] + pmet_HMR_7035 [cytosol] → H+ [cytosol] + NADH [cytosol] + trichloroacetate [cytosol]
   Genes: ALDH3A1

273. (arm)
   chloral hydrate + H+ + NADH → pmet_HMR_7038  (cytosol)
   Genes: ADHFE1 or ADH6 or ADH5 or ADH4

274. (No1)
   0.0064977 prot_Q8IWW8 [extracellular] + pmet_HMR_7038 [cytosol] → H2O [cytosol] + NAD+ [cytosol] + trichloroethanol [cytosol]
   Genes: ADHFE1

275. (arm)
   2 H+ + 2 NADPH + 2 O2 + trichloroethanol → pmet_HMR_7036  (cytosol)
   Genes: CYP3A5 or CYP1A1 or CYP3A7

276. (No1)
   4.3573e-05 prot_P20815 [extracellular] + pmet_HMR_7036 [cytosol] → 3 H2O [cytosol] + 2 NADP+ [cytosol] + trichloroacetate [cytosol]
   Genes: CYP3A5

277. (No2)
   4.3573e-05 prot_P04798 [extracellular] + pmet_HMR_7036 [cytosol] → 3 H2O [cytosol] + 2 NADP+ [cytosol] + trichloroacetate [cytosol]
   Genes: CYP1A1

278. (No3)
   4.3573e-05 prot_P24462 [extracellular] + pmet_HMR_7036 [cytosol] → 3 H2O [cytosol] + 2 NADP+ [cytosol] + trichloroacetate [cytosol]
   Genes: CYP3A7

279. (arm)
   trichloroethanol + UDP-glucuronate → pmet_HMR_7039  (cytosol)
   Genes: UGT2B10 or UGT2A3 or UGT2B7 or UGT1A1

280. (No1)
   1.9399e-07 prot_P36537 [extracellular] + pmet_HMR_7039 [cytosol] → trichloroethanol glucuronide [cytosol] + UDP [cytosol]
   Genes: UGT2B10

281. (No2)
   1.9399e-07 prot_Q6UWM9 [extracellular] + pmet_HMR_7039 [cytosol] → trichloroethanol glucuronide [cytosol] + UDP [cytosol]
   Genes: UGT2A3

282. (No3)
   1.9399e-07 prot_P16662 [extracellular] + pmet_HMR_7039 [cytosol] → trichloroethanol glucuronide [cytosol] + UDP [cytosol]
   Genes: UGT2B7

283. (No4)
   1.9399e-07 prot_P22309 [extracellular] + pmet_HMR_7039 [cytosol] → trichloroethanol glucuronide [cytosol] + UDP [cytosol]
   Genes: UGT1A1

284. (No2)
   3.1281e-05 prot_P28332 [extracellular] + pmet_HMR_7038 [cytosol] → H2O [cytosol] + NAD+ [cytosol] + trichloroethanol [cytosol]
   Genes: ADH6

285. (No3)
   5.4466e-07 prot_P11766 [extracellular] + pmet_HMR_7038 [cytosol] → H2O [cytosol] + NAD+ [cytosol] + trichloroethanol [cytosol]
   Genes: ADH5

286. (No4)
   3.1281e-05 prot_P08319 [extracellular] + pmet_HMR_7038 [cytosol] → H2O [cytosol] + NAD+ [cytosol] + trichloroethanol [cytosol]
   Genes: ADH4

287. (No2)
   2.1786e-05 prot_P04798 [extracellular] + pmet_HMR_7033 [cytosol] → chloral [cytosol] + H2O [cytosol] + NADP+ [cytosol]
   Genes: CYP1A1

288. (No3)
   2.1786e-05 prot_P24462 [extracellular] + pmet_HMR_7033 [cytosol] → chloral [cytosol] + H2O [cytosol] + NADP+ [cytosol]
   Genes: CYP3A7

289. (No1)
   7,12-dimethylbenz[a]anthracene [cytosol] + H+ [cytosol] + NADPH [cytosol] + O2 [cytosol] + 2.1786e-05 prot_Q16678 [extracellular] → 1a,11b-dihydro-4,9-dimethylbenz[a]anthra[3,4-b]oxirene [cytosol] + H2O [cytosol] + NADP+ [cytosol]
   Genes: CYP1B1

290. (No1)
   1a,11b-dihydro-4,9-dimethylbenz[a]anthra[3,4-b]oxirene [cytosol] + H2O [cytosol] + 0.00020745 prot_P07099 [extracellular] → trans-3,4-dihydro-3,4-dihydroxy-7,12-dimethylbenz[a]anthracene [cytosol]
   Genes: EPHX1

291. (arm)
   H+ + NADPH + O2 + trans-3,4-dihydro-3,4-dihydroxy-7,12-dimethylbenz[a]anthracene → pmet_HMR_7056  (cytosol)
   Genes: CYP3A5 or CYP1A1 or CYP3A7

292. (No1)
   2.1786e-05 prot_P20815 [extracellular] + pmet_HMR_7056 [cytosol] → (1aalpha,2beta,3alpha,11calpha)-1a,2,3,11c-tetrahydro-6,11-dimethylbenzo[6,7]phenanthro[3,4-b]oxirene-2,3-diol [cytosol] + H2O [cytosol] + NADP+ [cytosol]
   Genes: CYP3A5

293. (No2)
   2.1786e-05 prot_P04798 [extracellular] + pmet_HMR_7056 [cytosol] → (1aalpha,2beta,3alpha,11calpha)-1a,2,3,11c-tetrahydro-6,11-dimethylbenzo[6,7]phenanthro[3,4-b]oxirene-2,3-diol [cytosol] + H2O [cytosol] + NADP+ [cytosol]
   Genes: CYP1A1

294. (No3)
   2.1786e-05 prot_P24462 [extracellular] + pmet_HMR_7056 [cytosol] → (1aalpha,2beta,3alpha,11calpha)-1a,2,3,11c-tetrahydro-6,11-dimethylbenzo[6,7]phenanthro[3,4-b]oxirene-2,3-diol [cytosol] + H2O [cytosol] + NADP+ [cytosol]
   Genes: CYP3A7

295. (arm)
   7,12-dimethylbenz[a]anthracene + H+ + NADPH + O2 → pmet_HMR_7053  (cytosol)
   Genes: CYP3A5 or CYP1A1 or CYP3A7

296. (No1)
   2.1786e-05 prot_P20815 [extracellular] + pmet_HMR_7053 [cytosol] → 7-hydroxymethyl-12-methylbenz[a]anthracene [cytosol] + H2O [cytosol] + NADP+ [cytosol]
   Genes: CYP3A5

297. (No1)
   7-hydroxymethyl-12-methylbenz[a]anthracene [cytosol] + PAPS [cytosol] + 0.010381 prot_Q06520 [extracellular] → 7-hydroxymethyl-12-methylbenz[a]anthracene sulfate [cytosol] + PAP [cytosol]
   Genes: SULT2A1

298. (No2)
   2.1786e-05 prot_P04798 [extracellular] + pmet_HMR_7053 [cytosol] → 7-hydroxymethyl-12-methylbenz[a]anthracene [cytosol] + H2O [cytosol] + NADP+ [cytosol]
   Genes: CYP1A1

299. (No3)
   2.1786e-05 prot_P24462 [extracellular] + pmet_HMR_7053 [cytosol] → 7-hydroxymethyl-12-methylbenz[a]anthracene [cytosol] + H2O [cytosol] + NADP+ [cytosol]
   Genes: CYP3A7

300. (arm)
   7,12-dimethylbenz[a]anthracene + H+ + NADPH + O2 → pmet_HMR_7054  (cytosol)
   Genes: CYP3A5 or CYP1A1 or CYP3A7

301. (No1)
   2.1786e-05 prot_P20815 [extracellular] + pmet_HMR_7054 [cytosol] → 7,12-dimethylbenz[a]anthracene 5,6-oxide [cytosol] + H2O [cytosol] + NADP+ [cytosol]
   Genes: CYP3A5

302. (No1)
   7,12-dimethylbenz[a]anthracene 5,6-oxide [cytosol] + H2O [cytosol] + 0.00020745 prot_P07099 [extracellular] → trans-5,6-dihydro-5,6-dihydroxy-7,12-dimethylbenz[a]anthracene [cytosol]
   Genes: EPHX1

303. (No2)
   2.1786e-05 prot_P04798 [extracellular] + pmet_HMR_7054 [cytosol] → 7,12-dimethylbenz[a]anthracene 5,6-oxide [cytosol] + H2O [cytosol] + NADP+ [cytosol]
   Genes: CYP1A1

304. (No3)
   2.1786e-05 prot_P24462 [extracellular] + pmet_HMR_7054 [cytosol] → 7,12-dimethylbenz[a]anthracene 5,6-oxide [cytosol] + H2O [cytosol] + NADP+ [cytosol]
   Genes: CYP3A7

305. (arm)
   4-(n-nitrosomethylamino)-1-(3-pyridyl)-1-butanone + H+ + NADPH → pmet_HMR_7059  (cytosol)
   Genes: AKR1C2 or CBR1 or AKR1C1 or AKR1C3 or AKR1C4

306. (No1)
   0.0036075 prot_P52895 [extracellular] + pmet_HMR_7059 [cytosol] → 4-(methylnitrosamino)-1-(3-pyridyl)-1-butanol [cytosol] + NADP+ [cytosol]
   Genes: AKR1C2

307. (arm)
   4-(methylnitrosamino)-1-(3-pyridyl)-1-butanol + UDP-glucuronate → pmet_HMR_7065  (cytosol)
   Genes: UGT2B10 or UGT2A3 or UGT2B7 or UGT1A1

308. (No1)
   1.9399e-07 prot_P36537 [extracellular] + pmet_HMR_7065 [cytosol] → 4-(methylnitrosamino)-1-(3-pyridyl)-1-butanol glucuronide [cytosol] + UDP [cytosol]
   Genes: UGT2B10

309. (No2)
   1.9399e-07 prot_Q6UWM9 [extracellular] + pmet_HMR_7065 [cytosol] → 4-(methylnitrosamino)-1-(3-pyridyl)-1-butanol glucuronide [cytosol] + UDP [cytosol]
   Genes: UGT2A3

310. (No3)
   1.9399e-07 prot_P16662 [extracellular] + pmet_HMR_7065 [cytosol] → 4-(methylnitrosamino)-1-(3-pyridyl)-1-butanol glucuronide [cytosol] + UDP [cytosol]
   Genes: UGT2B7

311. (No4)
   1.9399e-07 prot_P22309 [extracellular] + pmet_HMR_7065 [cytosol] → 4-(methylnitrosamino)-1-(3-pyridyl)-1-butanol glucuronide [cytosol] + UDP [cytosol]
   Genes: UGT1A1

312. (arm)
   4-(methylnitrosamino)-1-(3-pyridyl)-1-butanol + UDP-glucuronate → pmet_HMR_7066  (cytosol)
   Genes: UGT2B10 or UGT2A3 or UGT2B7 or UGT1A1

313. (No1)
   1.9399e-07 prot_P36537 [extracellular] + pmet_HMR_7066 [cytosol] → NNAL-N-glucuronide [cytosol] + UDP [cytosol]
   Genes: UGT2B10

314. (No2)
   1.9399e-07 prot_Q6UWM9 [extracellular] + pmet_HMR_7066 [cytosol] → NNAL-N-glucuronide [cytosol] + UDP [cytosol]
   Genes: UGT2A3

315. (No3)
   1.9399e-07 prot_P16662 [extracellular] + pmet_HMR_7066 [cytosol] → NNAL-N-glucuronide [cytosol] + UDP [cytosol]
   Genes: UGT2B7

316. (No4)
   1.9399e-07 prot_P22309 [extracellular] + pmet_HMR_7066 [cytosol] → NNAL-N-glucuronide [cytosol] + UDP [cytosol]
   Genes: UGT1A1

317. (No2)
   1.5518e-06 prot_P16152 [extracellular] + pmet_HMR_7059 [cytosol] → 4-(methylnitrosamino)-1-(3-pyridyl)-1-butanol [cytosol] + NADP+ [cytosol]
   Genes: CBR1

318. (No3)
   0.00019425 prot_Q04828 [extracellular] + pmet_HMR_7059 [cytosol] → 4-(methylnitrosamino)-1-(3-pyridyl)-1-butanol [cytosol] + NADP+ [cytosol]
   Genes: AKR1C1

319. (No4)
   0.0036075 prot_P42330 [extracellular] + pmet_HMR_7059 [cytosol] → 4-(methylnitrosamino)-1-(3-pyridyl)-1-butanol [cytosol] + NADP+ [cytosol]
   Genes: AKR1C3

320. (No5)
   0.0036075 prot_P17516 [extracellular] + pmet_HMR_7059 [cytosol] → 4-(methylnitrosamino)-1-(3-pyridyl)-1-butanol [cytosol] + NADP+ [cytosol]
   Genes: AKR1C4

321. (arm)
   4-(n-nitrosomethylamino)-1-(3-pyridyl)-1-butanone + H+ + NADPH + O2 → pmet_HMR_7060  (cytosol)
   Genes: CYP3A5 or CYP1A1 or CYP3A7

322. (No1)
   2.1786e-05 prot_P20815 [extracellular] + pmet_HMR_7060 [cytosol] → 4-[(hydroxymethyl)nitrosoamino]-1-(3-pyridinyl)-1-butanone [cytosol] + H2O [cytosol] + NADP+ [cytosol]
   Genes: CYP3A5

323. (No2)
   2.1786e-05 prot_P04798 [extracellular] + pmet_HMR_7060 [cytosol] → 4-[(hydroxymethyl)nitrosoamino]-1-(3-pyridinyl)-1-butanone [cytosol] + H2O [cytosol] + NADP+ [cytosol]
   Genes: CYP1A1

324. (No3)
   2.1786e-05 prot_P24462 [extracellular] + pmet_HMR_7060 [cytosol] → 4-[(hydroxymethyl)nitrosoamino]-1-(3-pyridinyl)-1-butanone [cytosol] + H2O [cytosol] + NADP+ [cytosol]
   Genes: CYP3A7

325. (No1)
   4-(n-nitrosomethylamino)-1-(3-pyridyl)-1-butanone [cytosol] + H+ [cytosol] + NADPH [cytosol] + O2 [cytosol] + 2.1786e-05 prot_P10635 [extracellular] → 4-hydroxy-4-(methylnitrosoamino)-1-(3-pyridinyl)-1-butanone [cytosol] + H2O [cytosol] + NADP+ [cytosol]
   Genes: CYP2D6

326. (arm)
   1-nitronaphthalene + H+ + NADPH + O2 → pmet_HMR_7078  (cytosol)
   Genes: CYP3A5 or CYP1A1 or CYP3A7

327. (No1)
   2.1786e-05 prot_P20815 [extracellular] + pmet_HMR_7078 [cytosol] → 1-nitronaphthalene-5,6-oxide [cytosol] + H2O [cytosol] + NADP+ [cytosol]
   Genes: CYP3A5

328. (No1)
   1-nitronaphthalene-5,6-oxide [cytosol] + H2O [cytosol] + 0.00020745 prot_P07099 [extracellular] → 1-nitro-5,6-dihydroxy-dihydronaphthalene [cytosol]
   Genes: EPHX1

329. (No2)
   2.1786e-05 prot_P04798 [extracellular] + pmet_HMR_7078 [cytosol] → 1-nitronaphthalene-5,6-oxide [cytosol] + H2O [cytosol] + NADP+ [cytosol]
   Genes: CYP1A1

330. (No3)
   2.1786e-05 prot_P24462 [extracellular] + pmet_HMR_7078 [cytosol] → 1-nitronaphthalene-5,6-oxide [cytosol] + H2O [cytosol] + NADP+ [cytosol]
   Genes: CYP3A7

331. (arm)
   1-nitronaphthalene + H+ + NADPH + O2 → pmet_HMR_7082  (cytosol)
   Genes: CYP3A5 or CYP1A1 or CYP3A7

332. (No1)
   2.1786e-05 prot_P20815 [extracellular] + pmet_HMR_7082 [cytosol] → 1-nitronaphthalene-7,8-oxide [cytosol] + H2O [cytosol] + NADP+ [cytosol]
   Genes: CYP3A5

333. (No2)
   2.1786e-05 prot_P04798 [extracellular] + pmet_HMR_7082 [cytosol] → 1-nitronaphthalene-7,8-oxide [cytosol] + H2O [cytosol] + NADP+ [cytosol]
   Genes: CYP1A1

334. (No3)
   2.1786e-05 prot_P24462 [extracellular] + pmet_HMR_7082 [cytosol] → 1-nitronaphthalene-7,8-oxide [cytosol] + H2O [cytosol] + NADP+ [cytosol]
   Genes: CYP3A7

335. (arm)
   1,1-dichloroethylene + H+ + NADPH + O2 → pmet_HMR_7088  (cytosol)
   Genes: CYP3A5 or CYP1A1 or CYP3A7

336. (No1)
   2.1786e-05 prot_P20815 [extracellular] + pmet_HMR_7088 [cytosol] → 2,2-dichloroacetaldehyde [cytosol] + H2O [cytosol] + NADP+ [cytosol]
   Genes: CYP3A5

337. (No2)
   2.1786e-05 prot_P04798 [extracellular] + pmet_HMR_7088 [cytosol] → 2,2-dichloroacetaldehyde [cytosol] + H2O [cytosol] + NADP+ [cytosol]
   Genes: CYP1A1

338. (No3)
   2.1786e-05 prot_P24462 [extracellular] + pmet_HMR_7088 [cytosol] → 2,2-dichloroacetaldehyde [cytosol] + H2O [cytosol] + NADP+ [cytosol]
   Genes: CYP3A7

339. (No1)
   1,2-dibromoethane [cytosol] + H+ [cytosol] + NADPH [cytosol] + O2 [cytosol] + 1.177e-05 prot_P05181 [extracellular] → 2-bromoacetaldehyde [cytosol] + H2O [cytosol] + hydrobromic acid [cytosol] + NADP+ [cytosol]
   Genes: CYP2E1

340. (arm)
   PAPS + PNP → pmet_HMR_7688  (cytosol)
   Genes: SULT1A1 or SULT1A2 or SULT1A4 or SULT1A3

341. (No1)
   0.0022401 prot_P50225 [extracellular] + pmet_HMR_7688 [cytosol] → 4-nitrophenyl-sulfate [cytosol] + PAP [cytosol]
   Genes: SULT1A1

342. (No2)
   0.0022401 prot_P50226 [extracellular] + pmet_HMR_7688 [cytosol] → 4-nitrophenyl-sulfate [cytosol] + PAP [cytosol]
   Genes: SULT1A2

343. (No3)
   0.0022401 prot_P0DMN0 [extracellular] + pmet_HMR_7688 [cytosol] → 4-nitrophenyl-sulfate [cytosol] + PAP [cytosol]
   Genes: SULT1A4

344. (No4)
   0.0022401 prot_P0DMM9 [extracellular] + pmet_HMR_7688 [cytosol] → 4-nitrophenyl-sulfate [cytosol] + PAP [cytosol]
   Genes: SULT1A3

345. (No1)
   ebastine [endoplasmic reticulum] + H+ [endoplasmic reticulum] + NADPH [endoplasmic reticulum] + O2 [endoplasmic reticulum] + 2.1786e-05 prot_Q9HCS2 [extracellular] → H2O [endoplasmic reticulum] + hydroxylated-ebastine [endoplasmic reticulum] + NADP+ [endoplasmic reticulum]
   Genes: CYP4F12

346. (arm)
   4-nitrophenyl-phosphate + H2O → pmet_HMR_9569  (extracellular)
   Genes: ALDH3B1 or ACP5 or ACP2 or ACP1 or PXYLP1 or ALPL or ACP6

347. (No1)
   5.2411e-06 prot_P43353 + pmet_HMR_9569 → Pi + PNP  (extracellular)
   Genes: ALDH3B1

348. (No2)
   1.1574e-06 prot_P13686 + pmet_HMR_9569 → Pi + PNP  (extracellular)
   Genes: ACP5

349. (No3)
   1.1574e-06 prot_P11117 + pmet_HMR_9569 → Pi + PNP  (extracellular)
   Genes: ACP2

350. (No4)
   1.0767e-06 prot_P24666 + pmet_HMR_9569 → Pi + PNP  (extracellular)
   Genes: ACP1

351. (No5)
   2.8607e-07 prot_Q8TE99 + pmet_HMR_9569 → Pi + PNP  (extracellular)
   Genes: PXYLP1

352. (No6)
   2.8607e-07 prot_P05186 + pmet_HMR_9569 → Pi + PNP  (extracellular)
   Genes: ALPL

353. (No7)
   1.1574e-06 prot_Q9NPH0 + pmet_HMR_9569 → Pi + PNP  (extracellular)
   Genes: ACP6

354. (arm)
   aflatoxin M1 + H+ + NADPH + O2 → pmet_HMR_7019  (cytosol)
   Genes: CYP3A5 or CYP1A1 or CYP3A7

355. (No1)
   2.1786e-05 prot_P20815 [extracellular] + pmet_HMR_7019 [cytosol] → aflatoxin M1-8,9-epoxide [cytosol] + H2O [cytosol] + NADP+ [cytosol]
   Genes: CYP3A5

356. (reversible) (arm)
   aflatoxin M1-8,9-epoxide + H2O + NADP+ → pmet_HMR_7019_REV  (cytosol)
   Genes: CYP3A5 or CYP1A1 or CYP3A7

357. (reversible) (No1)
   2.2694e-06 prot_P20815 [extracellular] + pmet_HMR_7019_REV [cytosol] → aflatoxin M1 [cytosol] + H+ [cytosol] + NADPH [cytosol] + O2 [cytosol]
   Genes: CYP3A5

358. (reversible) (No2)
   2.2694e-06 prot_P04798 [extracellular] + pmet_HMR_7019_REV [cytosol] → aflatoxin M1 [cytosol] + H+ [cytosol] + NADPH [cytosol] + O2 [cytosol]
   Genes: CYP1A1

359. (reversible) (No3)
   2.2694e-06 prot_P24462 [extracellular] + pmet_HMR_7019_REV [cytosol] → aflatoxin M1 [cytosol] + H+ [cytosol] + NADPH [cytosol] + O2 [cytosol]
   Genes: CYP3A7

360. (No2)
   2.1786e-05 prot_P04798 [extracellular] + pmet_HMR_7019 [cytosol] → aflatoxin M1-8,9-epoxide [cytosol] + H2O [cytosol] + NADP+ [cytosol]
   Genes: CYP1A1

361. (No3)
   2.1786e-05 prot_P24462 [extracellular] + pmet_HMR_7019 [cytosol] → aflatoxin M1-8,9-epoxide [cytosol] + H2O [cytosol] + NADP+ [cytosol]
   Genes: CYP3A7

362. (arm)
   bromobenzene + H+ + NADPH + O2 → pmet_HMR_7040  (cytosol)
   Genes: CYP3A5 or CYP1A1 or CYP3A7

363. (No1)
   2.1786e-05 prot_P20815 [extracellular] + pmet_HMR_7040 [cytosol] → bromobenzene-3,4-oxide [cytosol] + H2O [cytosol] + NADP+ [cytosol]
   Genes: CYP3A5

364. (No1)
   bromobenzene-3,4-oxide [cytosol] + H2O [cytosol] + 0.00020745 prot_P07099 [extracellular] → bromobenzene-3,4-dihydrodiol [cytosol]
   Genes: EPHX1

365. (No2)
   2.1786e-05 prot_P04798 [extracellular] + pmet_HMR_7040 [cytosol] → bromobenzene-3,4-oxide [cytosol] + H2O [cytosol] + NADP+ [cytosol]
   Genes: CYP1A1

366. (No3)
   2.1786e-05 prot_P24462 [extracellular] + pmet_HMR_7040 [cytosol] → bromobenzene-3,4-oxide [cytosol] + H2O [cytosol] + NADP+ [cytosol]
   Genes: CYP3A7

367. (arm)
   bromobenzene + H+ + NADPH + O2 → pmet_HMR_7048  (cytosol)
   Genes: CYP3A5 or CYP1A1 or CYP3A7

368. (No1)
   2.1786e-05 prot_P20815 [extracellular] + pmet_HMR_7048 [cytosol] → bromobenzene-2,3-oxide [cytosol] + H2O [cytosol] + NADP+ [cytosol]
   Genes: CYP3A5

369. (reversible) (arm)
   bromobenzene-2,3-oxide + H2O + NADP+ → pmet_HMR_7048_REV  (cytosol)
   Genes: CYP3A5 or CYP1A1 or CYP3A7

370. (reversible) (No1)
   2.2694e-06 prot_P20815 [extracellular] + pmet_HMR_7048_REV [cytosol] → bromobenzene [cytosol] + H+ [cytosol] + NADPH [cytosol] + O2 [cytosol]
   Genes: CYP3A5

371. (reversible) (No2)
   2.2694e-06 prot_P04798 [extracellular] + pmet_HMR_7048_REV [cytosol] → bromobenzene [cytosol] + H+ [cytosol] + NADPH [cytosol] + O2 [cytosol]
   Genes: CYP1A1

372. (reversible) (No3)
   2.2694e-06 prot_P24462 [extracellular] + pmet_HMR_7048_REV [cytosol] → bromobenzene [cytosol] + H+ [cytosol] + NADPH [cytosol] + O2 [cytosol]
   Genes: CYP3A7

373. (No2)
   2.1786e-05 prot_P04798 [extracellular] + pmet_HMR_7048 [cytosol] → bromobenzene-2,3-oxide [cytosol] + H2O [cytosol] + NADP+ [cytosol]
   Genes: CYP1A1

374. (No3)
   2.1786e-05 prot_P24462 [extracellular] + pmet_HMR_7048 [cytosol] → bromobenzene-2,3-oxide [cytosol] + H2O [cytosol] + NADP+ [cytosol]
   Genes: CYP3A7

375. (No1)
   H+ [cytosol] + H2O [cytosol] + hypochlorite [cytosol] + 1.3275e-08 prot_P30041 [extracellular] → chloride [cytosol] + H2O2 [cytosol]
   Genes: PRDX6

376. (reversible) (No1)
   chloride [cytosol] + H2O2 [cytosol] + 2.9026e-07 prot_P30041 [extracellular] → H+ [cytosol] + H2O [cytosol] + hypochlorite [cytosol]
   Genes: PRDX6

377. (No1)
   H+ [cytosol] + hypochlorite [cytosol] + nitrite [cytosol] + 1.3275e-08 prot_P30041 [extracellular] → H2O [cytosol] + nitryl-chloride [cytosol]
   Genes: PRDX6

378. (reversible) (No1)
   H2O [cytosol] + nitryl-chloride [cytosol] + 1.3275e-08 prot_P30041 [extracellular] → H+ [cytosol] + hypochlorite [cytosol] + nitrite [cytosol]
   Genes: PRDX6

Subsystem: Metabolism of xenobiotics by cytochrome P450